One subsystem of AGORA2 Escherichia coli 8 0569, a genome-scale metabolic model of Escherichia coli 8 0569, version 2.01: 4 reactions and 3 genes.

reaction | equation | compartment | EC | gene rule | PMID
Dimethylallyltranstransferase | Dimethylallyl diphosphate + Isopentenyl diphosphate -> Geranyl diphosphate + Diphosphate | cytosol | 2.5.1.1 | unknown genes and BC17_RS06070 and BC17_RS19575 | -
Geranyltranstransferase | Geranyl diphosphate + Isopentenyl diphosphate -> Farnesyl diphosphate + Diphosphate | cytosol | 2.5.1.10 | unknown genes and BC17_RS06070 and BC17_RS19575) or BC17_RS19575 | -
Farnesyltranstransferase | Farnesyl diphosphate + Isopentenyl diphosphate -> 2-trans,6-trans,10-trans-geranylgeranyl diphosphate(3-) + Diphosphate | cytosol | 2.5.1.29 | BC17_RS06070 | -
Farnesyltranstransferase (Trans, Trans, Cis-Geranylgeranyl Diphosphate-Generating) | Farnesyl diphosphate + Isopentenyl diphosphate -> Diphosphate + trans,trans,cis-Geranylgeranyl diphosphate | cytosol | 2.5.1.- | BC17_RS20710 | -

Subsystem: Cholesterol metabolism